AGORA2 Escherichia coli 10 0833: Inositol phosphate metabolism
Organism: Escherichia coli 10 0833
11 reactions and 10 genes.

- H2O + 1-phosphatidyl-1D-myo-inositol 3,4-bisphosphate(5-) => 1-phosphatidyl-1D-myo-inositol 3-phosphate(3-) + phosphate in the cytosol. 1-Phosphatidyl-1D-Myo-Inositol-3, 4-Bisphosphate 4-Phosphohydrolase (EC 3.1.3.66), encoded by BD51_RS25365. Rhea 17196; KEGG R07299.
- ATP + 1D-myo-inositol 1,4,5-trisphosphate(6-) => ADP + H+ + 1D-myo-inositol 1,3,4,5-tetrakisphosphate(8-) in the cytosol. Inositol-1, 4, 5-Trisphosphate 3-Kinase, encoded by BD51_RS19590 or WP_000570541.1. MetaNetX MNXR101564.
- H2O + 1D-myo-inositol 1,3,4,5-tetrakisphosphate(8-) => 1D-myo-inositol 1,3,4-trisphosphate(6-) + phosphate in the cytosol. Inositol-1, 3, 4, 5-Trisphosphate 5-Phosphatase, encoded by WP_000589487.1. MetaNetX MNXR100889.
- H2O + 1D-myo-inositol 1,4,5-trisphosphate(6-) => (1R,2R,3R,4R,5R,6S)-2,3,5,6-tetrahydroxy-4-(phosphonatooxy)cyclohexyl phosphate + phosphate in the cytosol. Inositol-1, 4, 5-Trisphosphate 5-Phosphatase, encoded by WP_000589487.1. MetaNetX MNXR101565.
- H2O + 1D-myo-inositol 1-phosphate(2-) => myo-inositol + phosphate in the cytosol. Myo-Inositol 1-Phosphatase (EC 3.1.3.25), encoded by BD51_RS09170. Rhea 27673; KEGG R01185; MetaNetX MNXR101570.
- H2O + 1D-myo-Inositol 3,4-bisphosphate => 1D-myo-inositol 3-phosphate(2-) + phosphate in the cytosol. Inositol-3, 4-Bisphosphate 4-Phosphatase (EC 3.1.3.66), encoded by BD51_RS25365. MetaNetX MNXR100776.
- H2O + 1D-myo-inositol 3-phosphate(2-) => myo-inositol + phosphate in the cytosol. Myo-Inositol 3-Phosphatase (EC 3.1.3.25), encoded by BD51_RS09170. Rhea 30742; KEGG R01187; MetaNetX MNXR101574.
- H2O + 1D-myo-inositol 4-phosphate(2-) => myo-inositol + phosphate in the cytosol. Myo-Inositol 4-Phosphatase (EC 3.1.3.25), encoded by BD51_RS09170. Rhea 30738; KEGG R01186; MetaNetX MNXR101579.
- H2O + myo-inositol hexakisphosphate(12-) <=> myo-inositol 1,3,4,5,6-pentakisphosphate(10-) + phosphate in the cytosol. myo-Inositol-hexakisphosphate 6-phosphohydrolase, encoded by BD51_RS24600 or WP_001132955.1.
- H2O + 1-phosphatidyl-1D-myo-inositol 3,4,5-trisphosphate(7-) <=> phosphatidylinositol 4,5-bisphosphate + phosphate in the cytosol. Phosphatidylinositol-3,4,5-trisphosphate 3-phosphohydrolase, encoded by WP_000491488.1.
- ATP + 1-phosphatidyl-1D-myo-inositol 4-phosphate(3-) <=> ADP + H+ + phosphatidylinositol 4,5-bisphosphate in the cytosol. ATP:1-phosphatidyl-1D-myo-inositol-4-phosphate 5-phosphotransferase, encoded by WP_000818618.1 or WP_000193393.1.

Genes: BD51_RS25365, WP_000589487.1, BD51_RS19590, WP_000570541.1, BD51_RS09170, BD51_RS24600, WP_001132955.1, WP_000491488.1, WP_000818618.1, WP_000193393.1